Zymomonas_mobilis_subsp__mobilis_ATCC_10988_SEED_model (Waschina/gapseqEval): Ubiquinone and other terpenoid-quinone biosynthesis
Organism: Zymomonas mobilis
11 reactions.
The model file names no subsystems; reactions are grouped by the subsystem or pathway that their identifiers have in BiGG, VMH, KEGG or MetaCyc, so a group may be only a fragment of its pathway.

1. 1R 6R 6 hydroxy 2 succinylcyclohexa 2 4 diene 1 carboxylate hydrolyase 2 succinylbenzoate forming, EC 4.2.1.113
   H2O + Succinylbenzoate ⇌ SHCHC  (cytosol_0)
   Genes: unknown gene

2. chorismate pyruvate-lyase (4-hydroxybenzoate-forming), EC 4.1.3.40
   Chorismate → 4-Hydroxybenzoate + Pyruvate  (cytosol_0)
   Genes: unknown gene

3. all trans octaprenyl diphosphate 4 hydroxybenzoate 3 octaprenyltransferase, EC 2.5.1.-, 2.5.1.39
   Farnesylfarnesylgeraniol + 4-Hydroxybenzoate → 3-Octaprenyl-4-hydroxybenzoate + H+ + PPi  (cytosol_0)
   Genes: unknown gene

4. 3 octaprenyl 4 hydroxybenzoate carboxy lyase, EC 4.1.1.-
   H+ + 3-Octaprenyl-4-hydroxybenzoate → 2-Octaprenylphenol + CO2  (cytosol_0)
   Genes: unknown gene

5. Chorismate hydroxymutase, EC 5.4.4.2, 5.4.99.6
   Chorismate ⇌ Isochorismate  (cytosol_0)
   Genes: unknown gene

6. rxn03397_c0, EC 2.1.1.201
   S-Adenosyl-L-methionine + 2-Octaprenyl-6-methoxy-1,4-benzoquinone → S-Adenosyl-homocysteine + H+ + 2-Octaprenyl-3-methyl-6-methoxy-1,4-benzoquinone  (cytosol_0)
   Genes: unknown gene

7. 2 Octaprenyl 3 methyl 6 methoxy 1 4 benzoquinone NADPH2 oxygen oxidoreductase, EC 1.14.13.-
   H+ + NADPH + 2-Octaprenyl-3-methyl-6-methoxy-1,4-benzoquinone + O2 → NADP + 2-Octaprenyl-3-methyl-5-hydroxy-6-methoxy-1,4-benzoquinone + H2O  (cytosol_0)
   Genes: unknown gene

8. 3-demethylubiquinone-9 3-o-methyltransferase, EC 2.1.1.64
   2-Octaprenyl-3-methyl-5-hydroxy-6-methoxy-1,4-benzoquinone + S-Adenosyl-L-methionine → S-Adenosyl-homocysteine + H+ + Ubiquinone-8  (cytosol_0)
   Genes: unknown gene

9. S adenosyl L methionine 3 all trans octaprenylbenzene 1 2 diol 2 O methyltransferase, EC 2.1.1.222
   2-Octaprenyl-6-hydroxyphenol + S-Adenosyl-L-methionine → S-Adenosyl-homocysteine + H+ + 2-Octaprenyl-6-methoxyphenol  (cytosol_0)
   Genes: unknown gene

10. O-Succinylbenzoate:CoA ligase (AMP-forming), EC 6.2.1.26
   Succinylbenzoate + ATP + CoA ⇌ Succinylbenzoyl-CoA + AMP + PPi + H+  (cytosol_0)
   Genes: unknown gene

11. L-Tyrosine:2-oxoglutarate aminotransferase, EC 2.6.1.1, 2.6.1.5, 2.6.1.57
   2-Oxoglutarate + L-Tyrosine → L-Glutamate + p-hydroxyphenylpyruvate  (cytosol_0)
   Genes: unknown gene